Chloroalkane and chloroalkene degradation - Microbulbifer sp. YPW1
KEGG pathway micy00625
Organism: Microbulbifer sp. YPW1 (Prokaryotes > Bacteria > other Gammaproteobacteria > Microbulbifer)
The steps and any description are KEGG's general ones. This genome's genes are matched to them by orthology.
Only part of this genome's gene assignments is listed here.
Class: Metabolism > Xenobiotics biodegradation and metabolism

[Reactions]
- Chloroacetaldehyde => Chloroacetic acid. Chloroacetaldehyde + NAD+ + H2O <=> Chloroacetic acid + NADH + H+ (R05286, EC 1.2.1.3). Catalysed by aldehyde dehydrogenase (NAD+): HUW35_18400.
- trans-3-Chloroallyl aldehyde => trans-3-Chloroacrylic acid. trans-3-Chloroallyl aldehyde + H2O <=> trans-3-Chloroacrylic acid + 2 H+ (R05237, EC 1.2.1.3). Catalysed by aldehyde dehydrogenase (NAD+): HUW35_18400.
- cis-3-Chloroallyl aldehyde => cis-3-Chloroacrylic acid. cis-3-Chloroallyl aldehyde + H2O <=> cis-3-Chloroacrylic acid + 2 H+ (R05238, EC 1.2.1.3). Catalysed by aldehyde dehydrogenase (NAD+): HUW35_18400.
